Cardiolipin Biosynthesis CL(14:1(9Z)/18:0/20:1(11Z)/20:1(11Z)) (PW011297)

Organism: Saccharomyces cerevisiae S288C
Source: YMDB

Reactions of these enzymes among the pathway's metabolites:
1. PA(14:1(9Z)/18:0) + Hydrogen Ion + Cytidine triphosphate => Pyrophosphate + CDP-DG(14:1(9Z)/18:0); enzyme: Phosphatidate cytidylyltransferase (CDS1), Phosphatidate cytidylyltransferase, mitochondrial (TAM41)
2. CDP-DG(14:1(9Z)/18:0) + Glycerol 3-phosphate => PGP(14:1(9Z)/18:0) + Hydrogen Ion + Cytidine monophosphate; enzyme: CDP-diacylglycerol--glycerol-3-phosphate 3-phosphatidyltransferase (PGS1)
3. PGP(14:1(9Z)/18:0) + Water => Phosphate + PG(14:1(9Z)/18:0); enzyme: Phosphatidylglycerophosphatase GEP4, mitochondrial (GEP4)
4. PG(14:1(9Z)/18:0) + CDP-DG(20:1(11Z)/20:1(11Z)) => Cytidine monophosphate + Hydrogen Ion + CL(14:1(9Z)/18:0/20:1(11Z)/20:1(11Z)); enzyme: Cardiolipin synthase (CRD1)
5. CL(14:1(9Z)/18:0/20:1(11Z)/20:1(11Z)) => 1-MLCL(0:0/16:0/16:0/16:0); enzyme: Cld1p (N1P9W4)
6. 2-MLCL(16:0/16:0/16:0/0:0) => CL(14:1(9Z)/18:0/20:1(11Z)/20:1(11Z)); enzyme: Taz1p (N1NWI7)

Proteins:
Probable 1-acyl-sn-glycerol-3-phosphate acyltransferase (SLC1, YDL052C, P33333); Glycerol-3-phosphate O-acyltransferase 1 (GPT1, YBL011W, P32784); Glycerol-3-phosphate O-acyltransferase 2 (GPT2, YKR067W, P36148); Lysophospholipid acyltransferase (ALE1, YOR175C, Q08548); CDP-diacylglycerol--glycerol-3-phosphate 3-phosphatidyltransferase (PGS1, YCL004W, P25578); Phosphatidate cytidylyltransferase (CDS1, YBR029C, P38221); Cardiolipin synthase (CRD1, YDL142C, Q07560); Lipase 5 (TGL5, YOR081C, Q12043); Lipase 4 (TGL4, YKR089C, P36165); Phosphatidylglycerophosphatase GEP4, mitochondrial (GEP4, YHR100C, P38812); Taz1p (N1NWI7); Cld1p (N1P9W4); Mitochondrial distribution and morphology protein 35 (MDM35, YKL053C-A, O60200); Mitochondrial distribution and morphology protein 10 (MDM10, YAL010C, P18409); Maintenance of mitochondrial morphology protein 1 (MMM1, YLL006W, P41800); Mitochondrial distribution and morphology protein 34 (MDM34, YGL219C, P53083); Phosphatidate cytidylyltransferase, mitochondrial (TAM41, YGR046W, P53230); Protein UPS1, mitochondrial (UPS1, YLR193C, Q05776); Lysophosphatidic acid:oleoyl-CoA acyltransferase 1 (LOA1, YPR139C, Q06508); Mitochondrial distribution and morphology protein 12 (MDM12, YOL009C, Q92328)

Metabolites:
Coenzyme A; Glycerol 3-phosphate; Pyrophosphate; LPA(16:0/0:0); Cytidine triphosphate; Palmityl-CoA; Dihydroxyacetone phosphate; Cytidine monophosphate; NADPH; NADP; hexadec-2-enoyl-CoA; palmitoyl-CoA; hydron; water; phosphate; PA(16:0/16:1(9Z)); CL(14:1(9Z)/18:0/20:1(11Z)/20:1(11Z)); 1-MLCL(0:0/16:0/16:0/16:0); 2-MLCL(16:0/16:0/16:0/0:0); CDP-DG(14:1(9Z)/18:0); CDP-DG(20:1(11Z)/20:1(11Z)); PA(14:1(9Z)/18:0); PGP(14:1(9Z)/18:0); PG(14:1(9Z)/18:0); Glycerone phosphate